Inositol phosphate metabolism in Bombilactobacillus mellis
Subsystem of Lactobacillus mellis strain Hon2 (Tjmoutinho/Lactobacillus), a genome-scale metabolic model of Bombilactobacillus mellis. It holds 5 reactions and 6 genes.
The model file names no subsystems; reactions are grouped by the subsystem or pathway that their identifiers have in BiGG, VMH, KEGG or MetaCyc, so a group may be only a fragment of its pathway.

1. 1D-myo-Inositol 1-phosphate phosphohydrolase (rxn00881_c), EC 3.1.3.25
   H2O + Inositol 1-phosphate => Phosphate + L-Inositol  (cytosol)
   Genes: 1218508_._4_._peg_._987

2. 1D-myo-Inositol 4-phosphate phosphohydrolase (rxn00882_c), EC 3.1.3.25
   H2O + Inositol 4-phosphate => Phosphate + L-Inositol  (cytosol)
   Genes: 1218508_._4_._peg_._987

3. 2,4,6/3,5-Pentahydroxycyclohexanone hydro-lyase (rxn02007_c), EC 4.2.1.44
   2-Inosose => H2O + DKDI  (cytosol)
   Genes: 1218508_._4_._peg_._820 or 1218508_._4_._peg_._828

4. 3D-(3,5/4)-Trihydroxycyclohexane-1,2-dione acylhydrolase (decyclizing) (rxn12147_c), EC 3.7.1.-, 3.7.1.22
   H2O + DKDI => H+ + 5-Deoxy glucuronic acid  (cytosol)
   Genes: 1218508_._4_._peg_._822 or 1218508_._4_._peg_._1429

5. 5-Deoxy-glucuranate isomerase (rxn12146_c), EC 5.3.1.-
   5-Deoxy glucuronic acid <=> DKH  (cytosol)
   Genes: 1218508_._4_._peg_._812

Genes: 1218508_._4_._peg_._987, 1218508_._4_._peg_._812, 1218508_._4_._peg_._820, 1218508_._4_._peg_._828, 1218508_._4_._peg_._822, 1218508_._4_._peg_._1429